# Folate biosynthesis - Mycoplasmoides gallisepticum VA94_7994-1-7P
KEGG pathway mgv00790
Organism: Mycoplasmoides gallisepticum VA94_7994-1-7P (Prokaryotes > Bacteria > Mycoplasmatota > Mycoplasmoides)
The steps and any description are KEGG's general ones. This genome's genes are matched to them by orthology.
Class: Metabolism > Metabolism of cofactors and vitamins

Reactions:
- GTP => Formamidopyrimidine nucleoside triphosphate. GTP + H2O <=> Formamidopyrimidine nucleoside triphosphate (R00428, EC 3.5.4.16). Catalysed by GTP cyclohydrolase I: HFMG94VAA_3000.
- Formamidopyrimidine nucleoside triphosphate => 2,5-Diaminopyrimidine nucleoside triphosphate. Formamidopyrimidine nucleoside triphosphate + H2O <=> 2,5-Diaminopyrimidine nucleoside triphosphate + Formate (R05046, EC 3.5.4.16). Catalysed by GTP cyclohydrolase I: HFMG94VAA_3000.
- 2,5-Diaminopyrimidine nucleoside triphosphate <=> 2,5-Diamino-6-(5'-triphosphoryl-3',4'-trihydroxy-2'-oxopentyl)-amino-4-oxopyrimidine (R05048, EC 3.5.4.16). Catalysed by GTP cyclohydrolase I: HFMG94VAA_3000.
- 2,5-Diamino-6-(5'-triphosphoryl-3',4'-trihydroxy-2'-oxopentyl)-amino-4-oxopyrimidine => 7,8-Dihydroneopterin 3'-triphosphate. 7,8-Dihydroneopterin 3'-triphosphate + H2O <=> 2,5-Diamino-6-(5'-triphosphoryl-3',4'-trihydroxy-2'-oxopentyl)-amino-4-oxopyrimidine (R04639, EC 3.5.4.16). Catalysed by GTP cyclohydrolase I: HFMG94VAA_3000.
